Reactions with no subsystem in Secundilactobacillus kimchicus JCM 15530 (part 2 of 2)
Subsystem of Lactobacillus kimchicus JCM 15530 (Tjmoutinho/Lactobacillus), a genome-scale metabolic model of Secundilactobacillus kimchicus JCM 15530. It holds 278 reactions and 337 genes.

- NADPH + H+ + 12-methyl-3-oxo-tetra-decanoyl-ACP -> NADP + 12-methyl-3-hydroxy-tetra-decanoyl-ACP in the cytosol. 12-methyl-3-oxo-tetra-decanoyl-ACP:NADP+ oxidoreductase (EC 1.1.1.0), no gene assigned.
- 12-methyl-3-hydroxy-tetra-decanoyl-ACP -> H2O + 12-methyl-trans-tetra-dec-2-enoyl-ACP in the cytosol. 12-methyl-3-hydroxy-tetra-decanoyl-ACP hydro-lyase (EC 4.2.1.0), no gene assigned.
- NADH + H+ + 12-methyl-trans-tetra-dec-2-enoyl-ACP -> NAD + 12-methyl-tetra-decanoyl-ACP in the cytosol. 12-methyl-trans-tetra-dec-2-enoyl-ACP:NAD+ oxidoreductase (A-specific) (EC 1.3.1.0), encoded by 1302272_._4_._peg_._1349 or 1302272_._4_._peg_._1350.
- Malonyl-acyl-carrierprotein- + 12-methyl-tetra-decanoyl-ACP -> CO2 + ACP + 14-methyl-3-oxo-hexa-decanoyl-ACP in the cytosol. 12-methyl-tetra-decanoyl-ACP:malonyl-[acyl-carrier-protein] C-acyltransferase (decarboxylating) (EC 2.3.1.0), encoded by (1302272_._4_._peg_._1340 or 1302272_._4_._peg_._1341) and 1302272_._4_._peg_._1335.
- NADPH + H+ + 14-methyl-3-oxo-hexa-decanoyl-ACP -> NADP + 14-methyl-3-hydroxy-hexa-decanoyl-ACP in the cytosol. 14-methyl-3-oxo-hexa-decanoyl-ACP:NADP+ oxidoreductase (EC 1.1.1.0), no gene assigned.
- 14-methyl-3-hydroxy-hexa-decanoyl-ACP -> H2O + 14-methyl-trans-hexa-dec-2-enoyl-ACP in the cytosol. 14-methyl-3-hydroxy-hexa-decanoyl-ACP hydro-lyase (EC 4.2.1.0), no gene assigned.
- NADH + H+ + 14-methyl-trans-hexa-dec-2-enoyl-ACP -> NAD + 14-methyl-hexa-decanoyl-ACP in the cytosol. 14-methyl-trans-hexa-dec-2-enoyl-ACP:NAD+ oxidoreductase (A-specific) (EC 1.3.1.0), encoded by 1302272_._4_._peg_._1349 or 1302272_._4_._peg_._1350.
- -> DNA replication in the cytosol. DNA replication, encoded by (1302272_._4_._peg_._2304 or 1302272_._4_._peg_._2305) and (1302272_._4_._peg_._2332 or 1302272_._4_._peg_._2335 or 1302272_._4_._peg_._2337 or 1302272_._4_._peg_._2338) and (1302272_._4_._peg_._2451 or 1302272_._4_._peg_._2452) and (1302272_._4_._peg_._699 or 1302272_._4_._peg_._700 or 1302272_._4_._peg_._701) and (1302272_._4_._peg_._805 or 1302272_._4_._peg_._806 or 1302272_._4_._peg_._807) and (1302272_._4_._peg_._808 or 1302272_._4_._peg_._809 or 1302272_._4_._peg_._810) and (1302272_._4_._peg_._817 or 1302272_._4_._peg_._818 or 1302272_._4_._peg_._819) and (1302272_._4_._peg_._861 or 1302272_._4_._peg_._862) and (1302272_._4_._peg_._875 or 1302272_._4_._peg_._876 or 1302272_._4_._peg_._877 or 1302272_._4_._peg_._878) and 1302272_._4_._peg_._1060 and 1302272_._4_._peg_._2205 and 1302272_._4_._peg_._2463 and 1302272_._4_._peg_._3346 and 1302272_._4_._peg_._3348 and 1302272_._4_._peg_._3349 and 1302272_._4_._peg_._3353 and 1302272_._4_._peg_._3354 and 1302272_._4_._peg_._847 and 1302272_._4_._peg_._860.
- ATP + Guanidinoethyl methyl phosphate <-> ADP + H+ + N'-Phosphoguanidinoethyl methyl phosphate in the cytosol. ATP:guanidinoethyyl-methyl-phosphate phosphotransferase (EC 2.7.3.7), encoded by 1302272_._4_._peg_._2607 or 1302272_._4_._peg_._2608 or 1302272_._4_._peg_._2609.
- Succinylbenzoyl-CoA -> CoA + 1-4-Dihydroxy-2-naphthoate in the cytosol. O-Succinylbenzoyl-CoA 1,4-dihydroxy-2-naphthoate-lyase (EC 4.1.3.36), encoded by 1302272_._4_._peg_._2153 or 1302272_._4_._peg_._2154.
- ATP + H+ + ribose-5-phosphate <-> ADP + Ribose 1,5-bisphosphate in the cytosol. ATP:D-ribose-5-phosphate 1-phosphotransferase (EC 2.7.1.18), encoded by 1302272_._4_._peg_._3487 or 1302272_._4_._peg_._3488.
- CTP + 1,2-diisohexadecanoyl-sn-glycerol 3-phosphate <-> PPi + H+ + CDP-1,2-diisohexadecanoylglycerol in the cytosol. isohexadecanoyl-phosphatidate cytidylyltransferase (EC 2.7.7.41), encoded by 1302272_._4_._peg_._982 or 1302272_._4_._peg_._983.
- CMP-N-acetylneuraminate + GT1a <-> CMP + H+ + GQ1 in the cytosol. rxn03463 (EC 2.4.99.8), encoded by 1302272_._4_._peg_._2290.
- Neu5Ac + GT1b <-> H2O + GQ1 in the cytosol. Acylneuraminyl hydrolase (EC 3.2.1.18), encoded by 1302272_._4_._peg_._2089 or 1302272_._4_._peg_._2090 or 1302272_._4_._peg_._2091 or 1302272_._4_._peg_._430 or 1302272_._4_._peg_._431.
- H2O + LACT <-> D-Glucose + Galactose in the cytosol. Lactose galactohydrolase (EC 3.2.1.108, 3.2.1.23), encoded by (1302272_._4_._peg_._2761 or 1302272_._4_._peg_._2762) or (1302272_._4_._peg_._2759 or 1302272_._4_._peg_._2760).
- 2 H+ + 2 Glucose-1-phosphate <-> D-Glucose + D-glucose-1,6-biphosphate in the cytosol. D-Glucose-1-phosphate:D-glucose-1-phosphate 6-phosphotransferase (EC 2.7.1.41), encoded by 1302272_._4_._peg_._1412 or 1302272_._4_._peg_._1762 or 1302272_._4_._peg_._1763.
- D-Glucose <-> D-Fructose in the cytosol. D-glucose aldose-ketose-isomerase (EC 5.3.1.5), encoded by 1302272_._4_._peg_._1493 or 1302272_._4_._peg_._2653.
- ATP + D-Fructose <-> ADP + H+ + D-fructose-6-phosphate in the cytosol. ATP:D-fructose 6-phosphotransferase (EC 2.7.1.1, 2.7.1.4), encoded by 1302272_._4_._peg_._3429 or 1302272_._4_._peg_._3430.
- ITP + D-fructose-6-phosphate <-> H+ + IDP + D-fructose-1,6-bisphosphate in the cytosol. ITP:D-fructose-6-phosphate 1-phosphotransferase (EC 2.7.1.11), encoded by 1302272_._4_._peg_._2025 or 1302272_._4_._peg_._2026 or 1302272_._4_._peg_._600.
- UTP + D-fructose-6-phosphate <-> UDP + H+ + D-fructose-1,6-bisphosphate in the cytosol. UTP:D-fructose-6-phosphate 1-phosphotransferase (EC 2.7.1.11), encoded by 1302272_._4_._peg_._2025 or 1302272_._4_._peg_._2026 or 1302272_._4_._peg_._600.
- ADP + D-fructose-6-phosphate <-> AMP + 2 H+ + D-fructose-1,6-bisphosphate in the cytosol. ADP:D-fructose-6-phosphate 1-phosphotransferase (EC 2.7.1.146), encoded by 1302272_._4_._peg_._3907 or 1302272_._4_._peg_._3908.
- CTP + D-fructose-6-phosphate <-> H+ + CDP + D-fructose-1,6-bisphosphate in the cytosol. CTP:D-fructose-6-phosphate 1-phosphotransferase (EC 2.7.1.11), encoded by 1302272_._4_._peg_._2025 or 1302272_._4_._peg_._2026 or 1302272_._4_._peg_._600.
- D-mannose-6-phosphate <-> D-fructose-6-phosphate in the cytosol. D-mannose-6-phosphate aldose-ketose-isomerase (EC 5.3.1.8), encoded by 1302272_._4_._peg_._3482.
- D-glucose-6-phosphate <-> D-fructose-6-phosphate in the cytosol. D-glucose-6-phosphate aldose-ketose-isomerase (EC 5.3.1.9), encoded by 1302272_._4_._peg_._2653.
- H2O + alpha-Methyl-D-glucoside <-> D-Glucose + Methanol in the cytosol. beta-glucosidase (methyl-alpha-D-glucoside) (EC 3.2.1.21), encoded by 1302272_._4_._peg_._2089 or 1302272_._4_._peg_._2090 or 1302272_._4_._peg_._2091 or 1302272_._4_._peg_._430 or 1302272_._4_._peg_._431.
- H2O + beta-Methylglucoside <-> D-Glucose + Methanol in the cytosol. beta-glucosidase (EC 3.2.1.21), encoded by 1302272_._4_._peg_._2089 or 1302272_._4_._peg_._2090 or 1302272_._4_._peg_._2091 or 1302272_._4_._peg_._430 or 1302272_._4_._peg_._431.
- ATP + Nucleoside phosphate <-> ADP + NDP in the cytosol. ATP:nucleoside-phosphate phosphotransferase (EC 2.7.4.4), encoded by 1302272_._4_._peg_._2298 or 1302272_._4_._peg_._2299.
- CTP + 1,2-ditetradec-7-enoyl-sn-glycerol 3-phosphate <-> PPi + H+ + CDP-1,2-ditetradec-7-enoylglycerol in the cytosol. CDP-diacylglycerol synthetase (n-C14:1) (EC 2.7.7.41), encoded by 1302272_._4_._peg_._982 or 1302272_._4_._peg_._983.
- NAD + (R)-Mandelate <-> NADH + H+ + Benzoylformate in the cytosol. rxn02687 (EC 1.1.1.379, 1.2.1.-), encoded by 1302272_._4_._peg_._121 or 1302272_._4_._peg_._122.
- ATP + Volemulose <-> ADP + Sedoheptulose 1-phosphate in the cytosol. ATP:sedoheptulose 1-phosphotransferase (EC 2.7.1.3), encoded by 1302272_._4_._peg_._416 or 1302272_._4_._peg_._417.
- NADH + 2 H+ + Riboflavin <-> NAD + Reduced riboflavin in the cytosol. reduced-riboflavin:NAD+ oxidoreductase (EC 1.5.1.30, 1.5.1.41), encoded by 1302272_._4_._peg_._2286.
- H+ + ALCTT -> CO2 + ACTN in the cytosol. 2-Acetolactate carboxy-lyase (EC 4.1.1.5), encoded by 1302272_._4_._peg_._3317.
- NAD + TTP <-> NADP + H+ + dTDP in the cytosol. NAD kinase (dTTP) (EC 2.7.1.23), encoded by 1302272_._4_._peg_._1186 or 1302272_._4_._peg_._1187.
- H2O + gly-pro-L -> Glycine + L-Proline in the cytosol. methionyl aminopeptidase, encoded by (1302272_._4_._peg_._177 or 1302272_._4_._peg_._178 or 1302272_._4_._peg_._555 or 1302272_._4_._peg_._556) or 1302272_._4_._peg_._2281.
- CTP + 1,2-diisotetradecanoyl-sn-glycerol 3-phosphate <-> PPi + H+ + CDP-1,2-diisotetradecanoylglycerol in the cytosol. isotetradecanoyl-phosphatidate cytidylyltransferase (EC 2.7.7.41), encoded by 1302272_._4_._peg_._982 or 1302272_._4_._peg_._983.
- L-Lactate + Ubiquinone-8 -> Pyruvate + Ubiquinol-8 in the cytosol. lactate oxidation (EC 1.1.2.3), encoded by 1302272_._4_._peg_._1365 or 1302272_._4_._peg_._1366 or 1302272_._4_._peg_._279 or 1302272_._4_._peg_._3228 or 1302272_._4_._peg_._3818 or 1302272_._4_._peg_._3819.
- TPP + ALCTT <-> Pyruvate + 2-Hydroxyethyl-ThPP in the cytosol. 2-Acetolactate pyruvate-lyase (carboxylating) (EC 2.2.1.6), encoded by (1302272_._4_._peg_._1780 or 1302272_._4_._peg_._1782) or (1302272_._4_._peg_._3318 or 1302272_._4_._peg_._3319).
- 2-Oxobutyrate + 2-Hydroxyethyl-ThPP <-> TPP + 2-Aceto-2-hydroxybutanoate in the cytosol. (S)-2-Aceto-2-hydroxybutanoate pyruvate-lyase (carboxylating) (EC 2.2.1.6), encoded by 1302272_._4_._peg_._1780 or 1302272_._4_._peg_._1782.
- H2O + H+ + Biuret <-> CO2 + NH3 + Urea in the cytosol. Biuret amidohydrolase (EC 3.5.1.84), encoded by 1302272_._4_._peg_._1091 or 1302272_._4_._peg_._2779.
- NADH + H+ + 14-methyl-trans-pentadec-2-enoyl-ACP -> NAD + 14-methyl-pentadecanoyl-ACP in the cytosol. 14-methyl-trans-pentadec-2-enoyl-ACP:NAD+ oxidoreductase (A-specific) (EC 1.3.1.0), encoded by 1302272_._4_._peg_._1349 or 1302272_._4_._peg_._1350.
- ATP + NH3 + Undecaprenyl-diphospho-N-acetylmuramoyl-(N-acetylglucosamine)-L-alanyl-D-glutamyl-L-lysyl-D-alanyl-D-alanine -> ADP + Phosphate + H+ + Undecaprenyl-diphospho-N-acetylmuramoyl-(N-acetylglucosamine)-L-alanyl-D-glutaminyl-L-lysyl-D-alanyl-D-alanine in the cytosol. Undecaprenyl-diphospho-N-acetylmuramoyl-(N-acetylglucosamine)- (EC 6.3.1.2), encoded by 1302272_._4_._peg_._2268.
- NADH + H+ + 10-methyl-trans-undec-2-enoyl-ACP -> NAD + 10-methyl-undecanoyl-ACP in the cytosol. 10-methyl-trans-undec-2-enoyl-ACP:NAD+ oxidoreductase (A-specific) (EC 1.3.1.0), encoded by 1302272_._4_._peg_._1349 or 1302272_._4_._peg_._1350.
- Malonyl-acyl-carrierprotein- + 10-methyl-undecanoyl-ACP -> CO2 + ACP + 12-methyl-3-oxo-tridecanoyl-ACP in the cytosol. 10-methyl-undecanoyl-ACP:malonyl-[acyl-carrier-protein] C-acyltransferase (decarboxylating) (EC 2.3.1.0), encoded by (1302272_._4_._peg_._1340 or 1302272_._4_._peg_._1341) and 1302272_._4_._peg_._1335.
- NADH + H+ + 6-methyl-trans-hept-2-enoyl-ACP -> NAD + 6-methyl-heptanoyl-ACP in the cytosol. 6-methyl-trans-hept-2-enoyl-ACP:NAD+ oxidoreductase (A-specific) (EC 1.3.1.0), encoded by 1302272_._4_._peg_._1349 or 1302272_._4_._peg_._1350.
- Malonyl-acyl-carrierprotein- + 6-methyl-heptanoyl-ACP -> CO2 + ACP + 8-methyl-3-oxo-nonanoyl-ACP in the cytosol. 6-methyl-heptanoyl-ACP:malonyl-[acyl-carrier-protein] C-acyltransferase (decarboxylating) (EC 2.3.1.0), encoded by (1302272_._4_._peg_._1340 or 1302272_._4_._peg_._1341) and 1302272_._4_._peg_._1335.
- H+ + dATP + GMP <-> GDP + dADP in the cytosol. guanylate kinase (GMP:dATP), encoded by 1302272_._4_._peg_._2298 or 1302272_._4_._peg_._2299.
- NAD + 5beta-Cholestane-3alpha,7alpha,26-triol <-> NADH + H+ + 3alpha,7alpha-Dihydroxy-5beta-cholestan-26-al in the cytosol. rxn03282 (EC 1.1.1.1), encoded by 1302272_._4_._peg_._1878 or 1302272_._4_._peg_._2227 or 1302272_._4_._peg_._2228 or 1302272_._4_._peg_._2229 or 1302272_._4_._peg_._2862 or 1302272_._4_._peg_._3241 or 1302272_._4_._peg_._3242 or 1302272_._4_._peg_._3921 or 1302272_._4_._peg_._3922 or 1302272_._4_._peg_._3923 or 1302272_._4_._peg_._3924.
- -> RNA transcription in the cytosol. RNA transcription, encoded by (1302272_._4_._peg_._3308 or 1302272_._4_._peg_._3309) and (1302272_._4_._peg_._610 or 1302272_._4_._peg_._611) and (1302272_._4_._peg_._612 or 1302272_._4_._peg_._613 or 1302272_._4_._peg_._614) and (1302272_._4_._peg_._967 or 1302272_._4_._peg_._968 or 1302272_._4_._peg_._969) and 1302272_._4_._peg_._2331 and 1302272_._4_._peg_._3311 and 1302272_._4_._peg_._3356 and 1302272_._4_._peg_._650 and 1302272_._4_._peg_._892.
- H2O + N-Methylhexanamide <-> Methanamine + Hexanoate in the cytosol. N-Methylhexanamide amidohydrolase (EC 3.5.1.39), encoded by 1302272_._4_._peg_._3590 or 1302272_._4_._peg_._3591.
- CTP + 1,2-didodecanoyl-sn-glycerol 3-phosphate <-> PPi + H+ + CDP-1,2-didodecanoylglycerol in the cytosol. CDP-diacylglycerol synthetase (n-C12:0) (EC 2.7.7.41), encoded by 1302272_._4_._peg_._982 or 1302272_._4_._peg_._983.
- alpha-D-Hexose 1-phosphate <-> alpha-D-Hexose 6-phosphate in the cytosol. alpha-D-Hexose 1-phosphate 1,6-phosphomutase (EC 5.4.2.2), encoded by 1302272_._4_._peg_._2031 or 1302272_._4_._peg_._2032.
- Acetyl-CoA + Maltose -> CoA + Acetyl-maltose in the cytosol. Acetyl-CoA:maltose O-acetyltransferase (EC 2.3.1.79), encoded by 1302272_._4_._peg_._162.
- H2O + Ala-Leu -> L-Alanine + L-Leucine in the cytosol. aminopeptidase (EC 3.4.13.18), encoded by (1302272_._4_._peg_._177 or 1302272_._4_._peg_._178 or 1302272_._4_._peg_._555 or 1302272_._4_._peg_._556) or 1302272_._4_._peg_._2281.
- 24 CDPglycerol + Diglucosyl-1,2 diisotetradecanoylglycerol <-> 24 CMP + 24 H+ + Isotetradecanoyllipoteichoic acid (n=24), linked, unsubstituted in the cytosol. isotetradecanoyl-lipoteichoic acid synthesis (n=24), linked, unsubstituted (EC 2.7.8.12), encoded by 1302272_._4_._peg_._915.
- 24 ATP + 24 D-Alanine + Isotetradecanoyllipoteichoic acid (n=24), linked, unsubstituted -> 24 PPi + 24 AMP + 48 H+ + Isotetradecanoyllipoteichoic acid (n=24), linked, D-alanine substituted in the cytosol. isotetradecanoyl-lipoteichoic acid synthesis (n=24), unlinked, D-alanine substituted, encoded by 1302272_._4_._peg_._3272.
- 24 UDP-glucose + Isotetradecanoyllipoteichoic acid (n=24), linked, unsubstituted <-> 24 UDP + Isotetradecanoyllipoteichoic acid (n=24), linked, glucose substituted in the cytosol. isotetradecanoyl-lipoteichoic acid synthesis (n=24), linked, glucose substituted (EC 2.4.1.52), encoded by 1302272_._4_._peg_._2914 or 1302272_._4_._peg_._2915 or 1302272_._4_._peg_._2916 or 1302272_._4_._peg_._2917.
- NAD + Secondary alcohol <-> NADH + H+ + Ketone in the cytosol. Secondary_alcohol:NAD+ oxidoreductase (EC 1.1.1.1), encoded by 1302272_._4_._peg_._1878 or 1302272_._4_._peg_._2227 or 1302272_._4_._peg_._2228 or 1302272_._4_._peg_._2229 or 1302272_._4_._peg_._2862 or 1302272_._4_._peg_._3241 or 1302272_._4_._peg_._3242 or 1302272_._4_._peg_._3921 or 1302272_._4_._peg_._3922 or 1302272_._4_._peg_._3923 or 1302272_._4_._peg_._3924.
- -> Protein biosynthesis in the cytosol. Protein biosynthesis, encoded by (1302272_._4_._peg_._1141 or 1302272_._4_._peg_._1142 or 1302272_._4_._peg_._1143 or 1302272_._4_._peg_._1144) and (1302272_._4_._peg_._1986 or 1302272_._4_._peg_._1987) and (1302272_._4_._peg_._2158 or 1302272_._4_._peg_._2159) and (1302272_._4_._peg_._2206 or 1302272_._4_._peg_._2207) and (1302272_._4_._peg_._2240 or 1302272_._4_._peg_._2241) and (1302272_._4_._peg_._2255 or 1302272_._4_._peg_._2431 or 1302272_._4_._peg_._3339) and (1302272_._4_._peg_._2306 or 1302272_._4_._peg_._2307) and (1302272_._4_._peg_._2423 or 1302272_._4_._peg_._2424) and (1302272_._4_._peg_._2425 or 1302272_._4_._peg_._2426) and (1302272_._4_._peg_._3556 or 1302272_._4_._peg_._3557 or 1302272_._4_._peg_._3558 or 1302272_._4_._peg_._3559) and (1302272_._4_._peg_._3682 or 1302272_._4_._peg_._3683 or 1302272_._4_._peg_._3684 or 1302272_._4_._peg_._3685) and (1302272_._4_._peg_._3740 or 1302272_._4_._peg_._3741 or 1302272_._4_._peg_._3742) and (1302272_._4_._peg_._3754 or 1302272_._4_._peg_._3755) and (1302272_._4_._peg_._3835 or 1302272_._4_._peg_._3837) and (1302272_._4_._peg_._3849 or 1302272_._4_._peg_._3850 or 1302272_._4_._peg_._3851) and (1302272_._4_._peg_._625 or 1302272_._4_._peg_._626) and (1302272_._4_._peg_._630 or 1302272_._4_._peg_._631) and (1302272_._4_._peg_._709 or 1302272_._4_._peg_._710) and (1302272_._4_._peg_._753 or 1302272_._4_._peg_._754 or 1302272_._4_._peg_._755) and (1302272_._4_._peg_._895 or 1302272_._4_._peg_._896) and (1302272_._4_._peg_._924 or 1302272_._4_._peg_._925) and 1302272_._4_._peg_._1057 and 1302272_._4_._peg_._1059 and 1302272_._4_._peg_._1181 and 1302272_._4_._peg_._2209 and 1302272_._4_._peg_._2210 and 1302272_._4_._peg_._2226 and 1302272_._4_._peg_._2239 and 1302272_._4_._peg_._2278 and 1302272_._4_._peg_._2280 and 1302272_._4_._peg_._2319 and 1302272_._4_._peg_._2352 and 1302272_._4_._peg_._2357 and 1302272_._4_._peg_._2435 and 1302272_._4_._peg_._2436 and 1302272_._4_._peg_._3328 and 1302272_._4_._peg_._3345 and 1302272_._4_._peg_._3347 and 1302272_._4_._peg_._3544 and 1302272_._4_._peg_._3793 and 1302272_._4_._peg_._4295 and 1302272_._4_._peg_._601 and 1302272_._4_._peg_._617 and 1302272_._4_._peg_._618 and 1302272_._4_._peg_._622 and 1302272_._4_._peg_._623 and 1302272_._4_._peg_._624 and 1302272_._4_._peg_._627 and 1302272_._4_._peg_._628 and 1302272_._4_._peg_._629 and 1302272_._4_._peg_._632 and 1302272_._4_._peg_._633 and 1302272_._4_._peg_._634 and 1302272_._4_._peg_._635 and 1302272_._4_._peg_._636 and 1302272_._4_._peg_._637 and 1302272_._4_._peg_._638 and 1302272_._4_._peg_._640 and 1302272_._4_._peg_._641 and 1302272_._4_._peg_._642 and 1302272_._4_._peg_._643 and 1302272_._4_._peg_._644 and 1302272_._4_._peg_._648 and 1302272_._4_._peg_._649 and 1302272_._4_._peg_._651 and 1302272_._4_._peg_._660 and 1302272_._4_._peg_._661 and 1302272_._4_._peg_._706 and 1302272_._4_._peg_._708 and 1302272_._4_._peg_._897 and 1302272_._4_._peg_._908 and 1302272_._4_._peg_._923 and 1302272_._4_._peg_._993.
- CTP + 1,2-dihexadec-9-enoyl-sn-glycerol 3-phosphate <-> PPi + H+ + CDP-1,2-dihexadec-9-enoylglycerol in the cytosol. CDP-diacylglycerol synthetase (n-C16:1) (EC 2.7.7.41), encoded by 1302272_._4_._peg_._982 or 1302272_._4_._peg_._983.
- H2O + GM2 <-> Neu5Ac + GA2 in the cytosol. rxn06752 (EC 3.2.1.18), encoded by 1302272_._4_._peg_._2089 or 1302272_._4_._peg_._2090 or 1302272_._4_._peg_._2091 or 1302272_._4_._peg_._430 or 1302272_._4_._peg_._431.
- Neu5Ac + LacCer <-> H2O + GM3 in the cytosol. rxn06394 (EC 3.2.1.18), encoded by 1302272_._4_._peg_._2089 or 1302272_._4_._peg_._2090 or 1302272_._4_._peg_._2091 or 1302272_._4_._peg_._430 or 1302272_._4_._peg_._431.
- H2O + GT1b <-> Neu5Ac + GD1b in the cytosol. rxn03467 (EC 3.2.1.18), encoded by 1302272_._4_._peg_._2089 or 1302272_._4_._peg_._2090 or 1302272_._4_._peg_._2091 or 1302272_._4_._peg_._430 or 1302272_._4_._peg_._431.
- Neu5Ac + GM1 <-> H2O + GD1a in the cytosol. rxn06760 (EC 3.2.1.18), encoded by 1302272_._4_._peg_._2089 or 1302272_._4_._peg_._2090 or 1302272_._4_._peg_._2091 or 1302272_._4_._peg_._430 or 1302272_._4_._peg_._431.
- CMP-N-acetylneuraminate + GD1a <-> CMP + H+ + GT1b in the cytosol. rxn03185 (EC 2.4.99.8), encoded by 1302272_._4_._peg_._2290.
- CMP-N-acetylneuraminate + GM1 <-> CMP + H+ + GD1b in the cytosol. rxn06759 (EC 2.4.99.8), encoded by 1302272_._4_._peg_._2290.
- CTP + 1,2-dianteisopentadecanoyl-sn-glycerol 3-phosphate <-> PPi + H+ + CDP-1,2-dianteisopentadecanoylglycerol in the cytosol. anteisopentadecanoyl-phosphatidate cytidylyltransferase (EC 2.7.7.41), encoded by 1302272_._4_._peg_._982 or 1302272_._4_._peg_._983.
- UDP-glucosamine <-> UDP-galactosamine in the cytosol. UDPglucosamine 4-epimerase (EC 5.1.3.16), encoded by 1302272_._4_._peg_._192 or 1302272_._4_._peg_._193.
- Citrate <-> Acetate + Oxaloacetate in the cytosol. citrate oxaloacetate-lyase (forming acetate from the pro-S carboxymethyl group of citrate) (EC 4.1.3.6), encoded by (1302272_._4_._peg_._288 or 1302272_._4_._peg_._3072 or 1302272_._4_._peg_._3073) or (1302272_._4_._peg_._289 or 1302272_._4_._peg_._290 or 1302272_._4_._peg_._291 or 1302272_._4_._peg_._3074) or (1302272_._4_._peg_._287 or 1302272_._4_._peg_._3071).
- ATP + Phycite <-> ADP + D-Erythritol 4-phosphate in the cytosol. ATP:erythritol 4-phosphotransferase (EC 2.7.1.27), encoded by 1302272_._4_._peg_._1236 or 1302272_._4_._peg_._1238 or 1302272_._4_._peg_._1239 or 1302272_._4_._peg_._2364 or 1302272_._4_._peg_._2365 or 1302272_._4_._peg_._2366 or 1302272_._4_._peg_._3188.
- hexadecanoyl-acp + Malonyl-acyl-carrierprotein- -> CO2 + ACP + 3-Oxooctodecanoyl-ACP in the cytosol. 3-Oxooctodecanoyl-ACP:malonyl-[acyl-carrier-protein] C-acyltransferase (decarboxylating) (EC 2.3.1.0), encoded by (1302272_._4_._peg_._1340 or 1302272_._4_._peg_._1341) and 1302272_._4_._peg_._1335.
- H2O + 5-Hydroxyisourate -> CO2 + H+ + (R)-Allantoin in the cytosol. rxn04132, no gene assigned.
- L-Lactate + Menaquinone 8 -> Pyruvate + Menaquinol 8 in the cytosol. L-Lactate dehydrogenase (menaquinone) (EC 1.1.2.3), encoded by 1302272_._4_._peg_._1365 or 1302272_._4_._peg_._1366 or 1302272_._4_._peg_._279 or 1302272_._4_._peg_._3228 or 1302272_._4_._peg_._3818 or 1302272_._4_._peg_._3819.
- Phosphate + Trehalose 6-phosphate <-> D-glucose-6-phosphate + beta-D-Glucose 1-phosphate in the cytosol. trehalose 6-phosphate:phosphate b-D-glucosyltransferase (EC 2.4.1.216), encoded by 1302272_._4_._peg_._2033 or 1302272_._4_._peg_._2035 or 1302272_._4_._peg_._2036.
- 24 CDPglycerol + Diglucosyl-1,2 dianteisopentadecanoylglycerol <-> 24 CMP + 24 H+ + Anteisopentadecanoyllipoteichoic acid (n=24), linked, unsubstituted in the cytosol. anteisopentadecanoyl-lipoteichoic acid synthesis (n=24), linked, unsubstituted (EC 2.7.8.12), encoded by 1302272_._4_._peg_._915.
- 24 UDP-glucose + Anteisopentadecanoyllipoteichoic acid (n=24), linked, unsubstituted <-> 24 UDP + Anteisopentadecanoyllipoteichoic acid (n=24), linked, glucose substituted in the cytosol. anteisopentadecanoyl-lipoteichoic acid synthesis (n=24), linked, glucose substituted (EC 2.4.1.52), encoded by 1302272_._4_._peg_._2914 or 1302272_._4_._peg_._2915 or 1302272_._4_._peg_._2916 or 1302272_._4_._peg_._2917.
- 24 ATP + 24 D-Alanine + Anteisopentadecanoyllipoteichoic acid (n=24), linked, unsubstituted -> 24 PPi + 24 AMP + 47 H+ + Anteisopentadecanoyllipoteichoic acid (n=24), linked, D-alanine substituted in the cytosol. anteisopentadecanoyl-lipoteichoic acid synthesis (n=24), unlinked, D-alanine substituted, encoded by 1302272_._4_._peg_._3272.
- ATP + Protein histidine <-> ADP + H+ + Protein N-pros-phosphohistidine in the cytosol. ATP:protein-L-histidine N(pi)-phosphotransferase (EC 2.7.13.1), encoded by 1302272_._4_._peg_._1226 or 1302272_._4_._peg_._1227 or 1302272_._4_._peg_._1578 or 1302272_._4_._peg_._3715.
- L-Serine + Selenohomocysteine <-> H2O + Selenocystathionine in the cytosol. L-Serine hydro-lyase (adding homocysteine) (EC 4.2.1.22), encoded by 1302272_._4_._peg_._1269 or 1302272_._4_._peg_._1270 or 1302272_._4_._peg_._1271.
- CTP + 1,2-dioctadec-11-enoyl-sn-glycerol 3-phosphate <-> PPi + H+ + CDP-1,2-dioctadec-11-enoylglycerol in the cytosol. CDP-diacylglycerol synthetase (n-C18:1) (EC 2.7.7.41), encoded by 1302272_._4_._peg_._982 or 1302272_._4_._peg_._983.
- CMP-N-acetylneuraminate + GM2 <-> CMP + H+ + GD2 in the cytosol. rxn06750 (EC 2.4.99.8), encoded by 1302272_._4_._peg_._2290.
- CTP + 1,2-dihexadecanoyl-sn-glycerol 3-phosphate <-> PPi + H+ + CDP-1,2-dihexadecanoylglycerol in the cytosol. CDP-diacylglycerol synthetase (n-C16:0) (EC 2.7.7.41), encoded by 1302272_._4_._peg_._982 or 1302272_._4_._peg_._983.
- Glycolate + Ubiquinone-8 <-> Glyoxalate + Ubiquinol-8 in the cytosol. Glycolate oxidase, encoded by 1302272_._4_._peg_._3407.
- Isopentenyldiphosphate + pendp -> PPi + H+ + all-trans-Hexaprenyl diphosphate in the cytosol. PPTT (EC 2.5.1.-, 2.5.1.33), encoded by 1302272_._4_._peg_._690.
- Isopentenyldiphosphate + all-trans-Hexaprenyl diphosphate -> PPi + H+ + all-trans-Heptaprenyl diphosphate in the cytosol. trans-hexaprenyltranstransferase (EC 2.5.1.-, 2.5.1.30), encoded by 1302272_._4_._peg_._690.
- Isopentenyldiphosphate + all-trans-Heptaprenyl diphosphate -> PPi + H+ + Farnesylfarnesylgeraniol in the cytosol. rxn12008 (EC 2.5.1.-), no gene assigned.
- Quinol + 2 NO <-> H2O + Chinone + Nitrous oxide in the cytosol. Nitrous-oxide:(acceptor) oxidoreductase (NO-forming) (EC 1.7.99.7), encoded by 1302272_._4_._peg_._1456 or 1302272_._4_._peg_._1457 or 1302272_._4_._peg_._1458.
- NADH + H+ + 4-methyl-trans-pent-2-enoyl-ACP -> NAD + 4-methyl-pentanoyl-ACP in the cytosol. 4-methyl-trans-pent-2-enoyl-ACP:NAD+ oxidoreductase (A-specific) (EC 1.3.1.0), encoded by 1302272_._4_._peg_._1349 or 1302272_._4_._peg_._1350.
- Malonyl-acyl-carrierprotein- + 4-methyl-pentanoyl-ACP -> CO2 + ACP + 6-methyl-3-oxo-heptanoyl-ACP in the cytosol. 4-methyl-pentanoyl-ACP:malonyl-[acyl-carrier-protein] C-acyltransferase (decarboxylating) (EC 2.3.1.0), encoded by (1302272_._4_._peg_._1340 or 1302272_._4_._peg_._1341) and 1302272_._4_._peg_._1335.
- NADH + H+ + 12-methyl-trans-tridec-2-enoyl-ACP -> NAD + 12-methyl-tridecanoyl-ACP in the cytosol. 12-methyl-trans-tridec-2-enoyl-ACP:NAD+ oxidoreductase (A-specific) (EC 1.3.1.0), encoded by 1302272_._4_._peg_._1349 or 1302272_._4_._peg_._1350.
- Malonyl-acyl-carrierprotein- + 12-methyl-tridecanoyl-ACP -> CO2 + ACP + 14-methyl-3-oxo-pentadecanoyl-ACP in the cytosol. 12-methyl-tridecanoyl-ACP:malonyl-[acyl-carrier-protein] C-acyltransferase (decarboxylating) (EC 2.3.1.0), encoded by (1302272_._4_._peg_._1340 or 1302272_._4_._peg_._1341) and 1302272_._4_._peg_._1335.
- Protein serine <-> [Protein]-D-serine in the cytosol. [Protein]-L-serine epimerase (EC 5.1.1.16), encoded by 1302272_._4_._peg_._3695.
- ADP + ribose-5-phosphate <-> Phosphate + ADPribose in the cytosol. ADP:D-ribose-5-phosphate adenylyltransferase (EC 2.7.7.35), encoded by 1302272_._4_._peg_._3630 or 1302272_._4_._peg_._3631.
- 24 CDPglycerol + Diglucosyl-1,2 diisopentadecanoylglycerol <-> 24 CMP + 24 H+ + Isopentadecanoyllipoteichoic acid (n=24), linked, unsubstituted in the cytosol. isopentadecanoyl-lipoteichoic acid synthesis (n=24), linked, unsubstituted (EC 2.7.8.12), encoded by 1302272_._4_._peg_._915.
- 24 UDP-glucose + Isopentadecanoyllipoteichoic acid (n=24), linked, unsubstituted <-> 24 UDP + Isopentadecanoyllipoteichoic acid (n=24), linked, glucose substituted in the cytosol. isopentadecanoyl-lipoteichoic acid synthesis (n=24), linked, glucose substituted (EC 2.4.1.52), encoded by 1302272_._4_._peg_._2914 or 1302272_._4_._peg_._2915 or 1302272_._4_._peg_._2916 or 1302272_._4_._peg_._2917.
- 24 ATP + 24 D-Alanine + Isopentadecanoyllipoteichoic acid (n=24), linked, unsubstituted -> 24 PPi + 24 AMP + 48 H+ + Isopentadecanoyllipoteichoic acid (n=24), linked, D-alanine substituted in the cytosol. isopentadecanoyl-lipoteichoic acid synthesis (n=24), unlinked, D-alanine substituted, encoded by 1302272_._4_._peg_._3272.
- CMP-N-acetylneuraminate + alpha-N-Acetylneuraminyl-2,3-beta-D-galactosyl-R <-> CMP + H+ + alpha-N-Acetylneuraminyl-2,8-alpha-N-acetylneuraminyl-2,3-beta-D- galactosyl-R in the cytosol. CMP-N-acetylneuraminate:alpha-N-acetylneuraminyl-2,3-beta-D-galactoside alpha-2,8-N-acetylneuraminyltransferase (EC 2.4.99.8), encoded by 1302272_._4_._peg_._2290.
- 3-Lysolecithin <-> 2-Lysolecithin in the cytosol. Lysolecithin 2,3-acylmutase (EC 5.4.1.1), encoded by 1302272_._4_._peg_._2589 or 1302272_._4_._peg_._2590 or 1302272_._4_._peg_._2591.
- CTP + 1,2-diisopentadecanoyl-sn-glycerol 3-phosphate <-> PPi + H+ + CDP-1,2-diisopentadecanoylglycerol in the cytosol. isopentadecanoyl-phosphatidate cytidylyltransferase (EC 2.7.7.41), encoded by 1302272_._4_._peg_._982 or 1302272_._4_._peg_._983.
- NAD + 3-Hydroxyisobutyrate <-> NADH + H+ + 3-Oxo-2-methylpropanoate in the cytosol. 3-Hydroxy-2-methylpropanoate:NAD+ oxidoreductase (EC 1.1.1.31), encoded by 1302272_._4_._peg_._2977.
- NAD + Dihydrolipoamide <-> NADH + H+ + Lipoamide in the cytosol. Dihydrolipoamide:NAD+ oxidoreductase (EC 1.8.1.4), encoded by 1302272_._4_._peg_._1084 or 1302272_._4_._peg_._1085 or 1302272_._4_._peg_._1086.
- Glycolate + Menaquinone 8 -> Glyoxalate + Menaquinol 8 in the cytosol. Glycolate oxidase, encoded by 1302272_._4_._peg_._3407.
- NADH + H+ + 8-methyl-trans-non-2-enoyl-ACP -> NAD + 8-methyl-nonanoyl-ACP in the cytosol. 8-methyl-trans-non-2-enoyl-ACP:NAD+ oxidoreductase (A-specific) (EC 1.3.1.0), encoded by 1302272_._4_._peg_._1349 or 1302272_._4_._peg_._1350.
- Malonyl-acyl-carrierprotein- + 8-methyl-nonanoyl-ACP -> CO2 + ACP + 10-methyl-3-oxo-undecanoyl-ACP in the cytosol. 8-methyl-nonanoyl-ACP:malonyl-[acyl-carrier-protein] C-acyltransferase (decarboxylating) (EC 2.3.1.0), encoded by (1302272_._4_._peg_._1340 or 1302272_._4_._peg_._1341) and 1302272_._4_._peg_._1335.
- 24 CDPglycerol + Diglucosyl-1,2 dimyristoylglycerol <-> 24 CMP + 24 H+ + Myristoyllipoteichoic acid (n=24), linked, unsubstituted in the cytosol. myristoyl-lipoteichoic acid synthesis (n=24), linked, unsubstituted (EC 2.7.8.12), encoded by 1302272_._4_._peg_._915.
- 24 ATP + 24 D-Alanine + Myristoyllipoteichoic acid (n=24), linked, unsubstituted -> 24 PPi + 24 AMP + 50 H+ + Myristoyllipoteichoic acid (n=24), linked, D-alanine substituted in the cytosol. myristoyl-lipoteichoic acid synthesis (n=24), unlinked, D-alanine substituted, encoded by 1302272_._4_._peg_._3272.
- 24 UDP-glucose + Myristoyllipoteichoic acid (n=24), linked, unsubstituted <-> 24 UDP + Myristoyllipoteichoic acid (n=24), linked, glucose substituted in the cytosol. myristoyl-lipoteichoic acid synthesis (n=24), linked, glucose substituted (EC 2.4.1.52), encoded by 1302272_._4_._peg_._2914 or 1302272_._4_._peg_._2915 or 1302272_._4_._peg_._2916 or 1302272_._4_._peg_._2917.
- ATP + NH3 + Undecaprenyl-diphospho-N-acetylmuramoyl--N-acetylglucosamine-L-ala-D-glu-meso-2-6-diaminopimeloyl-D-ala-D-ala -> ADP + Phosphate + H+ + Undecaprenyl-diphospho-N-acetylmuramoyl-(N-acetylglucosamine)-L-alanyl-D-glutaminyl-meso-2,6-diaminopimeloyl-D-alanyl-D-alanine in the cytosol. Undecaprenyl-diphospho-N-acetylmuramoyl-(N-acetylglucosamine)- (EC 6.3.1.2), encoded by 1302272_._4_._peg_._2268.
- 45 CDPglycerol + N-Acetyl-beta-D-mannosaminyl-1,4-N-acetyl-D- glucosaminyldiphosphoundecaprenol <-> 45 CMP + 45 H+ + Prenol-45n teichoic acid in the cytosol. CDP-glycerol:poly(glycerophosphate) glycerophosphotransferase (EC 2.7.8.12), encoded by 1302272_._4_._peg_._915 and 1302272_._4_._peg_._919.
- 45 UDP-glucose + Prenol-45n teichoic acid <-> 45 UDP + Prenol-45n teichoic acid-glucose substituted in the cytosol. Poly(glycerol-phosphate) alpha-glucosyltransferase (EC 2.4.1.52), encoded by 1302272_._4_._peg_._2914 or 1302272_._4_._peg_._2915 or 1302272_._4_._peg_._2916 or 1302272_._4_._peg_._2917.
- 45 ATP + 45 D-Alanine + Prenol-45n teichoic acid -> 45 PPi + 45 AMP + 90 H+ + Prenol-45n teichoic acid-alanine substituted in the cytosol. D-alanine-poly(phosphoribitol) ligase (EC 6.1.1.13), encoded by (1302272_._4_._peg_._3266 or 1302272_._4_._peg_._3268) and 1302272_._4_._peg_._3270 and 1302272_._4_._peg_._3272.
- AMP + Triphosphate <-> ADP + PPi in the cytosol. adenylate kinase (Inorganic triphosphate), encoded by 1302272_._4_._peg_._646.
- H2O + 5-Hydroxyisourate -> CO2 + H+ + Allantoin in the cytosol. rxn04133, no gene assigned.
- 24 CDPglycerol + Diglucosyl-1,2 dipalmitoylglycerol <-> 24 CMP + 24 H+ + Palmitoyllipoteichoic acid (n=24), linked, unsubstituted in the cytosol. palmitoyl-lipoteichoic acid synthesis (n=24), linked, unsubstituted (EC 2.7.8.12), encoded by 1302272_._4_._peg_._915.
- 24 UDP-glucose + Palmitoyllipoteichoic acid (n=24), linked, unsubstituted <-> 24 UDP + Palmitoyllipoteichoic acid (n=24), linked, glucose substituted in the cytosol. palmitoyl-lipoteichoic acid synthesis (n=24), linked, glucose substituted (EC 2.4.1.52), encoded by 1302272_._4_._peg_._2914 or 1302272_._4_._peg_._2915 or 1302272_._4_._peg_._2916 or 1302272_._4_._peg_._2917.
- 24 ATP + 24 D-Alanine + Palmitoyllipoteichoic acid (n=24), linked, unsubstituted -> 24 PPi + 24 AMP + 48 H+ + Palmitoyllipoteichoic acid (n=24), linked, D-alanine substituted in the cytosol. palmitoyl-lipoteichoic acid synthesis (n=24), unlinked, D-alanine substituted, encoded by 1302272_._4_._peg_._3272.
- H2O + Acetamide -> NH3 + Acetate in the cytosol. Acetamide amidohydrolase (EC 3.5.1.4), encoded by 1302272_._4_._peg_._1580.
- H2O2 + trdrd -> 2 H2O + trdox in the cytosol. hydrogen peroxide reductase (thioredoxin) (EC 1.11.1.-), encoded by Thioredoxin or Thioredoxin.
- NADH + H+ + trans-Octodec-2-enoyl-ACP -> NAD + Octodecanoyl-ACP in the cytosol. trans-Octodec-2-enoyl-ACP:NAD+ oxidoreductase (A-specific) (EC 1.3.1.0), encoded by 1302272_._4_._peg_._1349 or 1302272_._4_._peg_._1350.
- CTP + 1,2-ditetradecanoyl-sn-glycerol 3-phosphate <-> PPi + H+ + CDP-1,2-ditetradecanoylglycerol in the cytosol. CDP-diacylglycerol synthetase (n-C14:0) (EC 2.7.7.41), encoded by 1302272_._4_._peg_._982 or 1302272_._4_._peg_._983.
- S-Alkyl-L-cysteine S-oxide <-> Dehydroalanine + Alkyl sulfenate in the cytosol. S-Alkyl-L-cysteine S-oxide alkyl-sulfenate-lyase (EC 4.4.1.4), encoded by 1302272_._4_._peg_._3877.
- Glycolate + 2-Demethylmenaquinone 8 -> Glyoxalate + 2-Demethylmenaquinol 8 in the cytosol. Glycolate oxidase, encoded by 1302272_._4_._peg_._3407.
- 2-Dehydropantoate <-> Formaldehyde + 3-Methyl-2-oxobutanoate in the cytosol. 2-dehydropantoate formaldehyde-lyase (3-methyl-2-oxobutanoate-forming) (EC 2.1.2.11, 4.1.2.12), encoded by 1302272_._4_._peg_._2006 or 1302272_._4_._peg_._2007 or 1302272_._4_._peg_._2008.
- NAD + Formaldehyde + Mycothiol <-> NADH + H+ + S-Formylmycothiol in the cytosol. formaldehyde:NAD+ oxidoreductase (mycothiol-formylating) (EC 1.2.1.-, 1.2.1.66), encoded by 1302272_._4_._peg_._121 or 1302272_._4_._peg_._122.
- H+ + ocdca + Glycerophosphoglycerol -> H2O + 2-Acyl-sn-glycero-3-phosphoglycerol octadecanoyl in the cytosol. Lysophospholipase L2 (2-acylglycerophosphoglycerol, n-C18:0) (EC 3.1.1.5), no gene assigned.
- H+ + ocdca + 2-Acyl-sn-glycero-3-phosphoglycerol octadecanoyl -> H2O + Phosphatidylglycerol dioctadecanoyl in the cytosol. Phospholipase A1 (phosphatidylglycerol, n-C18:0) (periplasm) (EC 3.1.1.32), no gene assigned.
- 2 Phosphatidylglycerol dioctadecanoyl -> Glycerol + Stearoylcardiolipin (B. subtilis) in the cytosol. stearoyl-cardiolipin synthase, no gene assigned.
- O2 + 2-Octaprenyl-6-methoxyphenol -> H2O + 2-Octaprenyl-6-methoxy-1,4-benzoquinone in the cytosol. 2-octaprenyl-6-methoxyphenol hydroxylase, no gene assigned.
- H+ + Glycerophosphoethanolamine + ocdca -> H2O + 2-Acyl-sn-glycero-3-phosphoethanolamine (n-C18:0) in the cytosol. Lysophospholipase L2 (2-acylglycerophosphoethanolamine, n-C18:0) (EC 3.1.1.5), no gene assigned.
- H+ + ocdca + 2-Acyl-sn-glycero-3-phosphoethanolamine (n-C18:0) -> H2O + phosphatidylethanolamine dioctadecanoyl in the cytosol. Phospholipase A1 (phosphatidylethanolamine, n-C18:0) (periplasm) (EC 3.1.1.32), no gene assigned.
- H2O + 30 UDP-glucose + 30 UDP-N-acetyl-D-galactosamine -> 30 UDP + 30 H+ + 30 UMP + tcam in the cytosol. TECA4S, no gene assigned.
- O2 + 2 2-Octaprenylphenol -> 2 2-Octaprenyl-6-hydroxyphenol in the cytosol. 2-octaprenylphenol hydroxylase, no gene assigned.
- H2O + Adenosine 3-5-bisphosphate -> Phosphate + AMP in the cytosol. Adenosine 3',5'-bisphosphate 3'-phosphohydrolase (EC 3.1.3.7), no gene assigned.
- L-Serine + Homocysteine <-> H2O + Cystathionine in the cytosol. L-Serine hydro-lyase (adding homocysteine) (EC 4.2.1.22), encoded by (1302272_._4_._peg_._1269 or 1302272_._4_._peg_._1270 or 1302272_._4_._peg_._1271) or (1302272_._4_._peg_._1269 or 1302272_._4_._peg_._1270 or 1302272_._4_._peg_._1271).
- H2O + Cystathionine -> NH3 + Pyruvate + Homocysteine in the cytosol. Cystathionine L-homocysteine-lyase (deaminating) (EC 4.4.1.8), encoded by 1302272_._4_._peg_._3877.
- S-Adenosyl-homocysteine + H+ + 5-Methyltetrahydropteroyltri-L-glutamate <-> S-Adenosyl-L-methionine + Tetrahydropteroyltri-L-glutamate in the cytosol. Methyltransferase (EC 2.1.1.-), encoded by 1302272_._4_._peg_._1500.
- S-Adenosyl-L-methionine + Phospholipid olefinic fatty acid <-> S-Adenosyl-homocysteine + H+ + Phospholipid methylene fatty acid in the cytosol. S-Adenosyl-L-methionine:unsaturated-phospholipid methyltransferase (methenylating) (EC 2.1.1.16), encoded by 1302272_._4_._peg_._174 or 1302272_._4_._peg_._175.
- ATP + H2CO3 + Holo-[carboxylase] <-> ADP + Phosphate + H+ + Carboxybiotin-carboxyl-carrier protein in the cytosol. biotin-carboxyl-carrier-protein:carbon-dioxide ligase (ADP-forming) (EC 6.3.4.14), encoded by (1302272_._4_._peg_._1344 or 1302272_._4_._peg_._1346) and 1302272_._4_._peg_._1342.
- Acetyl-CoA + Carboxybiotin-carboxyl-carrier protein -> Malonyl-CoA + Holo-[carboxylase] in the cytosol. Acetyl-CoA:carbon-dioxide ligase (ADP-forming) (EC 6.4.1.2), encoded by 1302272_._4_._peg_._1347 and 1302272_._4_._peg_._1348.